2-Acyl-sn-glycero-3-phosphoglycerol (N-C14:1) metabolism (SMP0681630)

Organism: Shigella sonnei
Category: Metabolite Pathway / Metabolic
Propagated by homology from SMP0653534

Description
The metabolism of 1-Acyl-sn-glycero-3-phosphoethanolamine compounds represents a tightly coordinated sequence of biosynthetic and degradative processes that connect lipid metabolism with central carbon pathways such as glycolysis. The pathway typically begins with the formation of glycerol 3-phosphate, generated through the NADPH-dependent reduction of dihydroxyacetone phosphate (DHAP) by glycerol-3-phosphate dehydrogenase, linking the lipid pathway to glycolytic intermediates. This glycerol 3-phosphate then serves as a foundational scaffold for phospholipid biosynthesis. In the first acylation step, glycerol-3-phosphate acyltransferase transfers an acyl group from a corresponding acyl-CoA (such as lauroyl-, myristoyl-, or palmitoyl-CoA) to the sn-1 position, producing a lysophosphatidic acid (LysoPA) species. A second acyl chain, typically unsaturated, is added at the sn-2 position by 1-acylglycerol-3-phosphate O-acyltransferase, forming a fully acylated phosphatidic acid (PA). This PA is then activated by CDP-diglyceride synthetase using cytidine triphosphate (CTP) to yield CDP-diacylglycerol (CDP-DG), a key intermediate in the biosynthesis of phospholipids. Through the action of phosphatidylserine synthase, L-serine is incorporated to form phosphatidylserine (PS), which is subsequently decarboxylated by phosphatidylserine decarboxylase to produce phosphatidylethanolamine (PE). This PE can then undergo N-acylation of its ethanolamine headgroup, catalyzed by phospholipase A1, which transfers an additional acyl group (often saturated) from an acyl-CoA to form 1-Acyl-sn-glycero-3-phosphoethanolamine (N-acyl-PE). At this point, the N-acyl-PE molecule may function as a membrane-associated signaling or structural lipid. However, it can also be routed back into central metabolism. Glycerophosphoryl diester phosphodiesterase hydrolyzes the compound to yield 1-acyl-sn-glycerol 3-phosphate, ethanolamine, and a proton. The liberated ethanolamine is further catabolized by ethanolamine ammonia-lyase, which converts it into acetaldehyde and ammonia. Acetaldehyde is then oxidized by acetaldehyde dehydrogenase in the presence of NAD⁺ and Coenzyme A to form acetyl-CoA, a core metabolic intermediate that feeds directly into the TCA cycle or glycolysis via the acetyl-CoA.